Steroid metabolism in Homo sapiens
Subsystem of reconB (resendislab/Modeling_Heterogeneity_Cancer_Metabolism_MICOM), a genome-scale metabolic model of Homo sapiens. It holds 5 reactions and 6 genes.

reaction | equation | compartment | EC | gene rule | PMID
HSD11B2r: 11-beta-hydroxysteroid dehydrogenase type 2 | H+ + NADH(2-) + cortisone <-> NAD(1-) + cortisol | endoplasmic reticulum | 1.1.1.146 | HSD11B2 | 11673786, 15466942, 7859916
HSD17B1: testicular 17-beta-hydroxysteroid dehydrogenase | H+ + NADPH(4-) + Estrone cytosol <-> NADP(3-) + 17beta-estradiol | cytoplasm | 1.1.1.62 | HSD17B8 or HSD17B1 | 12943747
HSD3B11: 3 beta-hydroxysteroid dehydrogenase/delta 5-->4-isomerase type I | NAD(1-) + pregnenolone -> H+ + NADH(2-) + progesterone | cytoplasm | 5.3.3.1 | HSD3B1 | 16023337
AKR1C1: aldo-keto reductase family 1, member C1 (chlordecone reductase; 3-alpha hydroxysteroid dehydrogenase, type I; dihydrodiol dehydrogenase 4) | H+ + NADPH(4-) + progesterone -> NADP(3-) + (20S)-20-hydroxypregn-4-en-3-one | cytoplasm | 1.3.1.20 | AKR1C1 | 8486699
P45011A1m: Cytochrome P450 11A1, mitochondrial [Precursor] | H+ + NADPH(4-) + 2 dioxygen + cholesterol -> 2 H2O + NADP(3-) + 4-methylpentanal + pregnenolone | mitochondrion | 1.14.15.67 | CYP11A1 | 16232916

Genes: AKR1C1, HSD11B2, HSD17B8, HSD17B1, HSD3B1, CYP11A1